Tyrosine, Tryptophan, and Phenylalanine Metabolism in an organism or community that the file does not name
Subsystem of E. coli iJR904 (bioasp/meneco-pp), a genome-scale metabolic model of an organism or community that the file does not name. It holds 17 reactions.
The model file names no subsystems; reactions are grouped by the subsystem or pathway that their identifiers have in BiGG, VMH, KEGG or MetaCyc, so a group may be only a fragment of its pathway.

reaction | equation | compartment | EC | gene rule | PMID
Phenylalanine transaminase | 2-Oxoglutarate + phe-L ⇌ glu-L + Phenylpyruvate | cytosol | 2.6.1.1, 2.6.1.5, 2.6.1.57 | - | -
Tyrosine transaminase | 2-Oxoglutarate + tyr-L ⇌ glu-L + 3-(4-Hydroxyphenyl)pyruvate | cytosol | 2.6.1.1, 2.6.1.5, 2.6.1.57 | - | -
Phosphoribosylanthranilate isomerase (irreversible) | N-(5-Phospho-D-ribosyl)anthranilate → 1-(2-Carboxyphenylamino)-1-deoxy-D-ribulose 5-phosphate | cytosol | 5.3.1.24 | - | -
Indole-3-glycerol-phosphate synthase | 1-(2-Carboxyphenylamino)-1-deoxy-D-ribulose 5-phosphate + H+ → CO2 + C'-(3-Indolyl)-glycerol 3-phosphate + H2O | cytosol | 4.1.1.48 | - | -
Tryptophan synthase (indoleglycerol phosphate) | C'-(3-Indolyl)-glycerol 3-phosphate + ser-L → trp-L + H2O + Glyceraldehyde 3-phosphate | cytosol | 4.2.1.20 | - | -
Tryptophanase (L-tryptophan) | H2O + trp-L ⇌ Pyruvate + Indole + Ammonium | cytosol | 4.1.99.1 | - | -
Tryptophan synthase (indole) | Indole + ser-L → trp-L + H2O | cytosol | 4.2.1.122, 4.2.1.20 | - | -
Tryptophan synthase (indoleglycerol phosphate) | C'-(3-Indolyl)-glycerol 3-phosphate → Indole + Glyceraldehyde 3-phosphate | cytosol | 4.1.2.8, 4.2.1.20 | - | -
Shikimate dehydrogenase | 3-Dehydroshikimate + H+ + NADPH ⇌ Shikimate + NADP+ | cytosol | 1.1.1.25, 1.1.1.282 | - | -
Shikimate kinase | ATP C10H12N5O13P3 + Shikimate → ADP C10H12N5O10P2 + H+ + Shikimate 5-phosphate | cytosol | 2.7.1.71 | - | -
3-phosphoshikimate 1-carboxyvinyltransferase | Phosphoenolpyruvate + Shikimate 5-phosphate ⇌ Phosphate + 5-O-(1-Carboxyvinyl)-3-phosphoshikimate | cytosol | 2.5.1.19 | - | -
Chorismate synthase | 5-O-(1-Carboxyvinyl)-3-phosphoshikimate → Phosphate + Chorismate | cytosol | 4.2.3.5 | - | -
Anthranilate synthase | Chorismate + gln-L → Pyruvate + H+ + glu-L + Anthranilate | cytosol | 4.1.3.27 | - | -
Chorismate mutase | Chorismate → Prephenate | cytosol | 5.4.99.5 | - | -
Prephenate dehydrogenase | NAD+ + Prephenate → CO2 + NADH + 3-(4-Hydroxyphenyl)pyruvate | cytosol | 1.3.1.12 | - | -
Prephenate dehydratase | H+ + Prephenate → CO2 + Phenylpyruvate + H2O | cytosol | 4.2.1.51, 4.2.1.91 | - | -
Phospho-L-tyrosine phosphatase (periplasmic) | H2O + Phosphotyrosine → tyr-L + Phosphate | periplasm | - | - | -